panAcinetobacter_lwoffii (opencobra/cobratoolbox): genome-scale metabolic model of Acinetobacter lwoffii WJ10621
File panAcinetobacter_lwoffii.mat in the GitHub repository opencobra/cobratoolbox.
Created by DEMETER, Molecular Systems Physiology group

The model has 1356 reactions, 1149 metabolites and 794 genes. Metabolites by compartment: cytosol 1014, extracellular space 135.

Subsystems (reactions, genes):
- Glycerophospholipid metabolism: 178, 26
- Transport, extracellular: 152, 79
- Fatty acid synthesis: 146, 24
- Exchange/demand reaction: 144, 98
- Nucleotide interconversion: 63, 39
- Valine, leucine, and isoleucine metabolism: 32, 36
- Folate metabolism: 30, 24
- Lipopolysaccharide biosynthesis: 30, 10
- Glycolysis/gluconeogenesis: 27, 33
- Citric acid cycle: 24, 27
- Cell wall biosynthesis: 24, 17
- Reactions with no subsystem: 22, 38
- Arginine and proline metabolism: 20, 19
- Methionine and cysteine metabolism: 20, 23
- Glycine, serine, alanine, and threonine metabolism: 19, 24
- NAD metabolism: 19, 15
- Ubiquinone and other terpenoid-quinone biosynthesis: 18, 14
- Peptide metabolism: 18, 4
- Pyruvate metabolism: 16, 19
- Terpenoid backbone biosynthesis: 16, 9
- Biotin metabolism: 15, 12
- Vitamin B6 metabolism: 13, 11
- Vitamin B12 metabolism: 13, 9
- Histidine metabolism: 13, 14
- Phenylalanine metabolism: 13, 18
- Pentose phosphate pathway: 13, 10
- Vitamin B2 metabolism: 12, 13
- Pyrimidine synthesis: 12, 18
- CoA synthesis: 11, 13
- Propanoate metabolism: 11, 14
- Butanoate metabolism: 11, 21
- Purine synthesis: 11, 10
- Thiamine metabolism: 11, 8
- Glyoxylate and dicarboxylate metabolism: 11, 12
- Tryptophan metabolism: 10, 16
- Fatty acid oxidation: 10, 11
- Purine catabolism: 10, 4
- Lysine metabolism: 9, 7
- Glutamate metabolism: 9, 10
- Heme synthesis: 9, 8
- Benzoate degradation: 8, 8
- Alanine and aspartate metabolism: 8, 13
- Pyrimidine catabolism: 8, 5
- Sulfur metabolism: 7, 9
- Tyrosine metabolism: 6, 8
- Urea cycle: 6, 8
- Aminosugar metabolism: 6, 10
- Cholesterol metabolism: 6, 4
- Pentose and glucuronate interconversions: 5, 7
- Fructose and mannose metabolism: 5, 6
- Beta-alanine metabolism: 4, 5
- Nitrogen metabolism: 4, 2
- Nucleotide salvage pathway: 3, 2
- Oxidative phosphorylation: 3, 5
- Galactose metabolism: 3, 7
- Inositol phosphate metabolism: 3, 1
- Unassigned: 3, 3
- Glutathione metabolism: 2, 6
- Methane metabolism: 2, 2
- Nucleotide sugar metabolism: 2, 1
- tRNA Charging: 2, 2
- Miscellaneous: 2, 5
- ROS detoxification: 2, 6
- Starch and sucrose metabolism: 2, 2
- Aminobenzoate degradation: 1, 3
- Tetrahydrobiopterin metabolism: 1, 1
- Biosynthesis of siderophore group nonribosomal peptides: 1, 2
- Vitamin A metabolism: 1, 3
- Selenoamino acid metabolism: 1, 2
- Naphthalene degradation: 1, 2
- Steroid metabolism: 1, 1
- Others: 1, 1
- Bile acid synthesis: 1, 3

Biomass reaction biomassPan: 0.0030965 10-Formyltetrahydrofolate + 0.0030965 2-Demethylmenaquinone 8 + 0.0030965 5-Methyltetrahydrofolate + 0.0030965 acyl carrier protein + 0.025011 Peptidoglycan polymer (n subunits) + 0.0030965 Adenosylcobalamin + 0.42793 L-alanine + 0.0030965 S-Adenosyl-L-methionine + 0.2467 L-arginine + 0.20083 L-asparagine + 0.20083 L-aspartate + 40.1102 ATP + 0.0030965 calcium(2+) + 0.0030965 Chloride + 0.010648 cardiolipin (tetraoctadecanoyl, n-C18:0) + 0.010648 cardiolipin (14-methyl-hexadecanoyl, anteiso-C17) + 0.010648 cardiolipin (15-methyl-hexadecanoyl, iso-C17) + 0.0030965 Coenzyme A + 0.0030965 Co2+ + 0.025011 core oligosaccharide lipid A + 0.084104 CTP + 0.0030965 Cu2+ + 0.076146 L-cysteine + 0.018725 dATP + 0.01332 dCTP + 0.01332 dGTP + DNA replication + 0.018725 dTTP + 0.0030965 Flavin adenine dinucleotide oxidized + 0.0030965 Fe2+ + 0.0030965 Fe3+ + 0.21909 L-glutamine + 0.21909 L-glutamate + 0.50987 Glycine + 0.0030965 Reduced glutathione + 0.13541 GTP + 35.5403 Water + 0.079264 L-histidine + 0.2418 L-isoleucine + 0.0030965 potassium + 0.37539 L-leucine + 0.28544 L-lysine + 0.1278 L-methionine + 0.0030965 magnesium + 0.0030965 Mn2+ + 0.0030965 Menaquinone 8 + 0.0030965 Nicotinamide adenine dinucleotide + 0.0030965 Nicotinamide adenine dinucleotide phosphate + 0.010648 phosphatidylethanolamine (dioctadecanoyl, n-C18:0) + 0.010648 Phosphatidylethanolamine (14-methyl-hexadecanoyl, anteiso-C17) + 0.010648 Phosphatidylethanolamine (15-methyl-hexadecanoyl, iso-C17) + 0.010648 Phosphatidylglycerol (dioctadecanoyl, n-C18:0) + 0.010648 Phosphatidylglycerol (14-methyl-hexadecanoyl, anteiso-C17) + 0.010648 Phosphatidylglycerol (15-methyl-hexadecanoyl, iso-C17) + 0.15452 L-phenylalanine + 0.0030965 Protoheme + 0.18435 L-proline + Protein biosynthesis + 0.0030965 Putrescine + 0.0030965 Pyridoxal 5-phosphate + 0.0030965 Ubiquinone-8 + 0.0030965 Riboflavin + RNA transcription + 0.17946 L-serine + 0.0030965 Siroheme + 0.0030965 sulfate + 0.0030965 Spermidine + 0.0030965 5,6,7,8-Tetrahydrofolate + 0.0030965 Thiamine diphosphate + 0.21107 L-threonine + 0.047202 L-tryptophan + 0.12068 L-tyrosine + 0.025011 Undecaprenyl diphosphate + 0.090832 UTP + 0.35223 L-valine + 0.0030965 Zinc => 0.025011 Peptidoglycan polymer (n-1 subunits) + 40 ADP + 0.0030965 apoprotein + Produced biomass + 0.0030965 Cobinamide + 0.0030965 5,6-Dimethylbenzimidazole + 40 proton + 39.9969 hydrogenphosphate + 0.48461 Diphosphate